Pathway: Biosynthesis of nucleotide sugars - Pantoea eucalypti
KEGG pathway pey01250
Organism: Pantoea eucalypti (Prokaryotes > Bacteria > Enterobacteria > Pantoea)
The steps and any description are KEGG's general ones. This genome's genes are matched to them by orthology.
Class: Pathway map

UDP-MurNAc biosynthesis, Fru-6P => UDP-MurNAc (module M00995, complete in this genome)
(1) D-Fructose 6-phosphate => D-Glucosamine 6-phosphate. L-Glutamine + D-Fructose 6-phosphate <=> L-Glutamate + D-Glucosamine 6-phosphate (R00768, EC 2.6.1.16). Catalysed by glutamine---fructose-6-phosphate transaminase (isomerizing): glmS (EE896_00240).
(2) D-Glucosamine 6-phosphate => alpha-D-Glucosamine 1-phosphate. alpha-D-Glucosamine 1-phosphate <=> D-Glucosamine 6-phosphate (R02060, EC 5.4.2.10). Catalysed by phosphoglucosamine mutase: glmM (EE896_17050).
(3) alpha-D-Glucosamine 1-phosphate => N-Acetyl-alpha-D-glucosamine 1-phosphate. Acetyl-CoA + alpha-D-Glucosamine 1-phosphate <=> CoA + N-Acetyl-alpha-D-glucosamine 1-phosphate (R05332, EC 2.3.1.157). Catalysed by bifunctional UDP-N-acetylglucosamine pyrophosphorylase / glucosamine-1-phosphate N-acetyltransferase: glmU (EE896_00245).
(4) N-Acetyl-alpha-D-glucosamine 1-phosphate => UDP-N-acetyl-alpha-D-glucosamine. UTP + N-Acetyl-alpha-D-glucosamine 1-phosphate <=> Diphosphate + UDP-N-acetyl-alpha-D-glucosamine (R00416, EC 2.7.7.23). Catalysed by bifunctional UDP-N-acetylglucosamine pyrophosphorylase / glucosamine-1-phosphate N-acetyltransferase: glmU.
(5) UDP-N-acetyl-alpha-D-glucosamine => UDP-N-acetyl-3-(1-carboxyvinyl)-D-glucosamine. Phosphoenolpyruvate + UDP-N-acetyl-alpha-D-glucosamine <=> UDP-N-acetyl-3-(1-carboxyvinyl)-D-glucosamine + Orthophosphate (R00660, EC 2.5.1.7). Catalysed by UDP-N-acetylglucosamine 1-carboxyvinyltransferase: murA (EE896_17110).
(6) UDP-N-acetyl-3-(1-carboxyvinyl)-D-glucosamine => UDP-N-acetylmuramate. UDP-N-acetylmuramate + NAD+ <=> UDP-N-acetyl-3-(1-carboxyvinyl)-D-glucosamine + NADH + H+ (R03191, EC 1.3.1.98). Catalysed by UDP-N-acetylmuramate dehydrogenase: murB (EE896_18060). Alternatively: UDP-N-acetylmuramate + NADP+ <=> UDP-N-acetyl-3-(1-carboxyvinyl)-D-glucosamine + NADPH + H+ (R03192, EC 1.3.1.98). Catalysed by UDP-N-acetylmuramate dehydrogenase: murB.

ADP-LDmanHep biosynthesis, sedoheptulose-7P => ADP-LDmanHep (module M00064, complete in this genome)
(1) Sedoheptulose 7-phosphate <=> D-glycero-beta-D-manno-Heptose 7-phosphate (R05645, EC 5.3.1.28). Catalysed by D-sedoheptulose 7-phosphate isomerase: lpcA (EE896_15240).
(2) D-glycero-beta-D-manno-Heptose 7-phosphate => D-glycero-beta-D-manno-Heptose 1,7-bisphosphate. ATP + D-glycero-beta-D-manno-Heptose 7-phosphate <=> ADP + D-glycero-beta-D-manno-Heptose 1,7-bisphosphate (R05646, EC 2.7.1.167). Catalysed by D-beta-D-heptose 7-phosphate kinase / D-beta-D-heptose 1-phosphate adenosyltransferase: hldE (EE896_03195).
(3) D-glycero-beta-D-manno-Heptose 1,7-bisphosphate => D-glycero-beta-D-manno-Heptose 1-phosphate. D-glycero-beta-D-manno-Heptose 1,7-bisphosphate + H2O <=> D-glycero-beta-D-manno-Heptose 1-phosphate + Orthophosphate (R05647, EC 3.1.3.82). Catalysed by D-glycero-D-manno-heptose 1,7-bisphosphate phosphatase: gmhB (EE896_15430).
(4) D-glycero-beta-D-manno-Heptose 1-phosphate => ADP-D-glycero-beta-D-manno-heptose. ATP + D-glycero-beta-D-manno-Heptose 1-phosphate <=> Diphosphate + ADP-D-glycero-beta-D-manno-heptose (R05644, EC 2.7.7.70). Catalysed by D-beta-D-heptose 7-phosphate kinase / D-beta-D-heptose 1-phosphate adenosyltransferase: hldE.
(5) ADP-D-glycero-beta-D-manno-heptose <=> ADP-L-glycero-beta-D-manno-heptose (R05176, EC 5.1.3.20). Catalysed by ADP-L-glycero-D-manno-heptose 6-epimerase: rfaD (EE896_00690).

CMP-KDO biosynthesis, ribulose-5P => CMP-KDO (module M00063, complete in this genome)
(1) D-Ribulose 5-phosphate => D-Arabinose 5-phosphate. D-Arabinose 5-phosphate <=> D-Ribulose 5-phosphate (R01530, EC 5.3.1.13). Catalysed by arabinose-5-phosphate isomerase: kdsD (EE896_17150).
(2) D-Arabinose 5-phosphate => 3-Deoxy-D-manno-octulosonate 8-phosphate. 3-Deoxy-D-manno-octulosonate 8-phosphate + Orthophosphate <=> Phosphoenolpyruvate + D-Arabinose 5-phosphate + H2O (R03254, EC 2.5.1.55). Catalysed by 2-dehydro-3-deoxyphosphooctonate aldolase (KDO 8-P synthase): kdsA (EE896_10975).
(3) 3-Deoxy-D-manno-octulosonate 8-phosphate => 3-Deoxy-D-manno-octulosonate. 3-Deoxy-D-manno-octulosonate 8-phosphate + H2O <=> 3-Deoxy-D-manno-octulosonate + Orthophosphate (R03350, EC 3.1.3.45). Catalysed by 3-deoxy-D-manno-octulosonate 8-phosphate phosphatase (KDO 8-P phosphatase): kdsC (EE896_17155).
(4) 3-Deoxy-D-manno-octulosonate => CMP-3-deoxy-D-manno-octulosonate. CTP + 3-Deoxy-D-manno-octulosonate <=> Diphosphate + CMP-3-deoxy-D-manno-octulosonate (R03351, EC 2.7.7.38). Catalysed by 3-deoxy-manno-octulosonate cytidylyltransferase (CMP-KDO synthetase): kdsB (EE896_12870).

Und-P-alpha-L-Ara4N biosynthesis, UDP-Glc => UDP-L-Ara4FN => Und-P-alpha-L-Ara4N (module M00761, complete in this genome)
(1) UDP-glucose => UDP-glucuronate. UDP-glucose + H2O + 2 NAD+ <=> UDP-glucuronate + 2 NADH + 2 H+ (R00286, EC 1.1.1.22). Catalysed by UDPglucose 6-dehydrogenase: EE896_08735.
(2) UDP-glucuronate => UDP-L-Ara4O. UDP-glucuronate + NAD+ <=> UDP-L-Ara4O + CO2 + NADH + H+ (R07658, EC 1.1.1.305). Catalysed by UDP-4-amino-4-deoxy-L-arabinose formyltransferase / UDP-glucuronic acid dehydrogenase (UDP-4-keto-hexauronic acid decarboxylating): arnA (EE896_21540).
(3) UDP-L-Ara4O => UDP-L-Ara4N. UDP-L-Ara4O + L-Glutamate <=> UDP-L-Ara4N + 2-Oxoglutarate (R07659, EC 2.6.1.87). Catalysed by UDP-4-amino-4-deoxy-L-arabinose-oxoglutarate aminotransferase: arnB (EE896_21530).
(4) UDP-L-Ara4N => UDP-L-Ara4FN. 10-Formyltetrahydrofolate + UDP-L-Ara4N <=> Tetrahydrofolate + UDP-L-Ara4FN (R07660, EC 2.1.2.13). Catalysed by UDP-4-amino-4-deoxy-L-arabinose formyltransferase / UDP-glucuronic acid dehydrogenase (UDP-4-keto-hexauronic acid decarboxylating): arnA.
(5) UDP-L-Ara4FN => Undecaprenyl phosphate alpha-L-Ara4FN. UDP-L-Ara4FN + di-trans,poly-cis-Undecaprenyl phosphate <=> Undecaprenyl phosphate alpha-L-Ara4FN + UDP (R07661, EC 2.4.2.53). Catalysed by undecaprenyl-phosphate 4-deoxy-4-formamido-L-arabinose transferase: arnC (EE896_21535).
(6) Undecaprenyl phosphate alpha-L-Ara4FN => Undecaprenyl phosphate alpha-L-Ara4N. Undecaprenyl phosphate alpha-L-Ara4FN + H2O <=> Undecaprenyl phosphate alpha-L-Ara4N + Formate (R07662, EC 3.5.1.-). Catalysed by undecaprenyl phosphate-alpha-L-ara4FN deformylase: EE896_21545.

dTDP-L-Rha biosynthesis, Glc-1P => dTDP-L-Rha (module M00793, complete in this genome)
(1) D-Glucose 1-phosphate => dTDP-glucose. dTTP + D-Glucose 1-phosphate <=> Diphosphate + dTDP-glucose (R02328, EC 2.7.7.24). Catalysed by glucose-1-phosphate thymidylyltransferase: rfbA (EE896_06825), rfbA (EE896_18375).
(2) dTDP-glucose => dTDP-4-oxo-6-deoxy-D-glucose. dTDP-glucose <=> dTDP-4-oxo-6-deoxy-D-glucose + H2O (R06513, EC 4.2.1.46). Catalysed by dTDP-glucose 4,6-dehydratase: rfbB (EE896_06815), rffG (EE896_18380).
(3) dTDP-4-oxo-6-deoxy-D-glucose <=> dTDP-4-dehydro-beta-L-rhamnose (R06514, EC 5.1.3.13). Catalysed by dTDP-4-dehydrorhamnose 3,5-epimerase: rfbC (EE896_06830).
(4) dTDP-4-dehydro-beta-L-rhamnose => dTDP-L-rhamnose. dTDP-L-rhamnose + NADP+ <=> dTDP-4-dehydro-beta-L-rhamnose + NADPH + H+ (R02777, EC 1.1.1.133). Catalysed by dTDP-4-dehydrorhamnose reductase: rfbD (EE896_06820).

dTDP-D-Fuc4NAc biosynthesis, Glc-1P => dTDP-D-Fuc4NAc (module M01025, complete in this genome)
(1) D-Glucose 1-phosphate => dTDP-glucose. Reaction R02328 (rfbA), as in step 1 of module M00793.
(2) dTDP-glucose => dTDP-4-oxo-6-deoxy-D-glucose. Reaction R06513 (rfbB, rffG), as in step 2 of module M00793.
(3) dTDP-4-oxo-6-deoxy-D-glucose => dTDP-4-amino-4,6-dideoxy-D-galactose. dTDP-4-amino-4,6-dideoxy-D-galactose + 2-Oxoglutarate <=> dTDP-4-oxo-6-deoxy-D-glucose + L-Glutamate (R04438, EC 2.6.1.59). Catalysed by dTDP-4-amino-4,6-dideoxygalactose transaminase: rffA (EE896_18365).
(4) dTDP-4-amino-4,6-dideoxy-D-galactose => dTDP-4-acetamido-4,6-dideoxy-alpha-D-galactose. Acetyl-CoA + dTDP-4-amino-4,6-dideoxy-D-galactose <=> CoA + dTDP-4-acetamido-4,6-dideoxy-alpha-D-galactose (R10142, EC 2.3.1.210). Catalysed by dTDP-4-amino-4,6-dideoxy-D-galactose acyltransferase: rffC (EE896_18370).

UDP-Gal biosynthesis, Gal => UDP-Gal (module M00554, complete in this genome)
(1) alpha-D-Galactose => alpha-D-Galactose 1-phosphate. ATP + alpha-D-Galactose <=> ADP + alpha-D-Galactose 1-phosphate (R01092, EC 2.7.1.6). Catalysed by galactokinase: galK (EE896_13650).
(2) alpha-D-Galactose 1-phosphate => UDP-alpha-D-galactose. UDP-glucose + alpha-D-Galactose 1-phosphate <=> D-Glucose 1-phosphate + UDP-alpha-D-galactose (R00955, EC 2.7.7.12). Catalysed by UDPglucose--hexose-1-phosphate uridylyltransferase: galT (EE896_13645).

UDP-ManNAcA biosynthesis, UDP-GlcNAc => UDP-ManNAcA (module M01014, complete in this genome)
(1) UDP-N-acetyl-alpha-D-glucosamine <=> UDP-N-acetyl-D-mannosamine (R00420, EC 5.1.3.14). Catalysed by UDP-N-acetylglucosamine 2-epimerase (non-hydrolysing): EE896_18390.
(2) UDP-N-acetyl-D-mannosamine => UDP-N-acetyl-D-mannosaminouronate. UDP-N-acetyl-D-mannosamine + 2 NAD+ + H2O <=> UDP-N-acetyl-D-mannosaminouronate + 2 NADH + 2 H+ (R03317, EC 1.1.1.336). Catalysed by UDP-N-acetyl-D-mannosaminuronic acid dehydrogenase: wecC (EE896_18385).

UDP-Galf biosynthesis, UDP-Glc => UDP-Galf (module M01004, complete in this genome)
(1) UDP-glucose <=> UDP-alpha-D-galactose (R00291, EC 5.1.3.2). Catalysed by UDP-glucose 4-epimerase: galE (EE896_06810).
(2) UDP-alpha-D-galactose <=> UDP-alpha-D-galactofuranose (R00505, EC 5.4.99.9). Catalysed by UDP-galactopyranose mutase: EE896_14200.

UDP-Glc biosynthesis, Glc => UDP-Glc (module M00549, partly present)
(1) alpha-D-Glucose => alpha-D-Glucose 6-phosphate. ATP + alpha-D-Glucose <=> ADP + alpha-D-Glucose 6-phosphate (R01786, EC 2.7.1.2). Catalysed by glucokinase: EE896_05580.
(2) alpha-D-Glucose 6-phosphate => D-Glucose 1-phosphate. Reaction R00959. No gene is listed for this step.
(3) D-Glucose 1-phosphate => UDP-glucose. UTP + D-Glucose 1-phosphate <=> Diphosphate + UDP-glucose (R00289, EC 2.7.7.9). Catalysed by UTP--glucose-1-phosphate uridylyltransferase: galF (EE896_06805), galU (EE896_08730).

GDP-DDmanHep biosynthesis, sedoheptulose-7P => GDP-DDmanHep (module M01028, partly present)
(1) Sedoheptulose 7-phosphate <=> D-glycero-alpha-D-manno-Heptose 7-phosphate (R09769, EC 5.3.1.28). Catalysed by D-sedoheptulose 7-phosphate isomerase: lpcA.
(2) D-glycero-alpha-D-manno-Heptose 7-phosphate => D-glycero-alpha-D-manno-Heptose 1,7-bisphosphate. Reaction R09770. No gene is listed for this step.
(3) D-glycero-alpha-D-manno-Heptose 1,7-bisphosphate => D-glycero-alpha-D-manno-Heptose 1-phosphate. D-glycero-alpha-D-manno-Heptose 1,7-bisphosphate + H2O <=> D-glycero-alpha-D-manno-Heptose 1-phosphate + Orthophosphate (R09771, EC 3.1.3.83). Catalysed by D-glycero-D-manno-heptose 1,7-bisphosphate phosphatase: gmhB.
(4) D-glycero-alpha-D-manno-Heptose 1-phosphate => GDP-D-glycero-alpha-D-manno-heptose. Reaction R09772. No gene is listed for this step.

Further reactions
D-Fructose 6-phosphate <=> D-Mannose 6-phosphate. D-Mannose 6-phosphate <=> D-Fructose 6-phosphate (R00772, EC 5.3.1.8). Catalysed by mannose-6-phosphate isomerase: manA (EE896_10045).
1,6-Anhydro-N-acetyl-beta-muramate => N-Acetylmuramic acid 6-phosphate. ATP + 1,6-Anhydro-N-acetyl-beta-muramate + H2O <=> ADP + N-Acetylmuramic acid 6-phosphate (R12755, EC 2.7.1.170). Catalysed by anhydro-N-acetylmuramic acid kinase: anmK (EE896_10415).
UDP-glucuronate <=> UDP-D-galacturonate (R01385, EC 5.1.3.6). Catalysed by UDP-glucuronate 4-epimerase: EE896_08740.
D-Glucose 1-phosphate => ADP-glucose. ATP + D-Glucose 1-phosphate <=> Diphosphate + ADP-glucose (R00948, EC 2.7.7.27). Catalysed by glucose-1-phosphate adenylyltransferase: glgC (EE896_01695).
alpha-D-Glucose 6-phosphate <=> D-Fructose 6-phosphate (R13199, EC 5.3.1.9). Catalysed by glucose-6-phosphate isomerase: EE896_17845.
UDP-L-arabinose <=> UDP-L-arabinofuranose (R09009, EC 5.4.99.9). Catalysed by UDP-galactopyranose mutase: EE896_14200.
D-Fructose => D-Fructose 6-phosphate. ATP + D-Fructose <=> ADP + D-Fructose 6-phosphate (R00760, EC 2.7.1.4). Catalysed by fructokinase: EE896_14965, EE896_21860.

Modules complete in this genome
CMP-KDO biosynthesis, ribulose-5P => CMP-KDO (M00063)
ADP-LDmanHep biosynthesis, sedoheptulose-7P => ADP-LDmanHep (M00064)
Und-P-alpha-L-Ara4N biosynthesis, UDP-Glc => UDP-L-Ara4FN => Und-P-alpha-L-Ara4N (M00761)
UDP-Gal biosynthesis, Gal => UDP-Gal (M00554)
dTDP-L-Rha biosynthesis, Glc-1P => dTDP-L-Rha (M00793)
UDP-GlcNAc biosynthesis, prokaryotes, Fru-6P => UDP-GlcNAc (M00909)
UDP-MurNAc biosynthesis, Fru-6P => UDP-MurNAc (M00995)
UDP-GlcA/GalA biosynthesis, UDP-Glc => UDP-GlcA => UDP-GalA (M00999)
UDP-ManNAcA biosynthesis, UDP-GlcNAc => UDP-ManNAcA (M01014)
UDP-Galf biosynthesis, UDP-Glc => UDP-Galf (M01004)
dTDP-D-Fuc4NAc biosynthesis, Glc-1P => dTDP-D-Fuc4NAc (M01025)
